Pentose and glucuronate interconversions in Escherichia coli (strain ATCC 8739 / DSM 1576 / Crooks)
Subsystem of Path2Models BMID000000141760, a genome-scale metabolic model of Escherichia coli (strain ATCC 8739 / DSM 1576 / Crooks). It holds 26 reactions and 47 genes.
The model assigns no subsystems; reactions are grouped by the KEGG pathway of their KEGG reaction, so a group may be only a fragment of its pathway. Arrows are two-way because the pipeline did not curate directions.

- D-xylulose 5-phosphate(2-) <=> D-ribulose 5-phosphate(2-) in the intracellular. D-Ribulose-5-phosphate 3-epimerase (EC 5.1.3.1), encoded by EcolC_0327 or EcolC_1648 or MetaCyc_GI3G_329_MONOMER or MetaCyc_GI3G_1097_MONOMER or MetaCyc_GI3G_1686_MONOMER or MetaCyc_GI3G_4031_MONOMER.
- H(+) + D-ribulose 5-phosphate(2-) + ADP <=> ATP + D-Ribulose in the intracellular. ATP:D-ribulose 5-phosphotransferase (EC 2.7.1.16, 2.7.1.47), encoded by EcolC_3594.
- H(+) + 3-dehydro-L-gulonate 6-phosphate <=> L-xylulose 5-phosphate(2-) + CO(2) in the intracellular. 3-dehydro-L-gulonate-6-phosphate carboxy-lyase (EC 4.1.1.85), encoded by EcolC_0133 or EcolC_3817 or MetaCyc_GI3G_133_MONOMER or MetaCyc_GI3G_3902_MONOMER.
- L-xylulose 5-phosphate(2-) <=> L-ribulose 5-phosphate(2-) in the intracellular. L-ribulose-5-phosphate 3-epimerase (EC 5.-.-.-, 5.1.3.1, 5.1.3.22), encoded by EcolC_0132 or EcolC_3816 or MetaCyc_GI3G_132_MONOMER or MetaCyc_GI3G_3901_MONOMER.
- H(+) + ADP + L-ribulose 5-phosphate(2-) <=> L-Ribulose + ATP in the intracellular. ATP:L-ribulose 5-phosphotransferase (EC 2.7.1.16), encoded by EcolC_3594.
- L-arabinopyranose <=> L-Ribulose in the intracellular. L-Arabinose aldose-ketose-isomerase (EC 5.3.1.4), encoded by EcolC_3595.
- D-xylulose 5-phosphate(2-) <=> L-ribulose 5-phosphate(2-) in the intracellular. L-ribulose-5-phosphate 4-epimerase (EC 5.1.3.4), encoded by EcolC_0131 or EcolC_3596 or EcolC_3815 or MetaCyc_GI3G_3900_MONOMER or MetaCyc_GI3G_131_MONOMER or MetaCyc_GI3G_3678_MONOMER.
- H(+) + L-xylulose 5-phosphate(2-) + ADP <=> ATP + L-Xylulose in the intracellular. ATP:L-xylulose 5-phosphotransferase (EC 2.7.1.53), encoded by EcolC_0134.
- ATP + L-Xylulose <=> ADP + L-Xylulose 1-phosphate in the intracellular. ATP:L-xylulose 1-phosphotransferase (EC 2.7.1.5), encoded by EcolC_4113.
- H(+) + glycolaldehyde + glycerone phosphate <=> L-Xylulose 1-phosphate in the intracellular. L-xylulose 1-phosphate glycolaldehyde-lyase (glycerone-phosphate-forming) (EC 4.1.2.19), encoded by EcolC_4115.
- H(+) + 3-dehydro-L-gulonate 6-phosphate + ADP <=> ATP + 3-dehydro-L-gulonate in the intracellular. ATP:3-dehydro-L-gulonate 6-phosphotransferase (EC 2.7.1.53), encoded by EcolC_0134 or MetaCyc_GI3G_134_MONOMER.
- H(+) + NADH(2-) + 2,3-diketogulonate <=> 3-dehydro-L-gulonate + NAD(+) in the intracellular. 3-Dehydro-L-gulonate:NAD+ 2-oxidoreductase (EC 1.1.1.130), encoded by EcolC_0139 or MetaCyc_GI3G_139_MONOMER.
- H(+) + NADPH + 2,3-diketogulonate <=> NADP(+) + 3-dehydro-L-gulonate in the intracellular. 3-Dehydro-L-gulonate:NADP+ 2-oxidoreductase (EC 1.1.1.130), encoded by EcolC_0139.
- H2O + UDP-D-glucose(2-) + 2 NAD(+) <=> 3 H(+) + 2 NADH(2-) + UDP-alpha-D-glucuronate(3-) in the intracellular. UDP-glucose:NAD+ 6-oxidoreductase (EC 1.1.1.22), encoded by EcolC_1614 or MetaCyc_GI3G_1652_MONOMER.
- H(+) + NADH(2-) + D-Tagaturonate <=> D-altronate + NAD(+) in the intracellular. D-Altronate:NAD+ 3-oxidoreductase (EC 1.1.1.57, 1.1.1.58), encoded by EcolC_2137.
- H2O + 2-dehydro-3-deoxy-D-gluconate <=> D-altronate in the intracellular. D-altronate hydro-lyase (2-dehydro-3-deoxy-D-gluconate-forming) (EC 4.2.1.7), encoded by EcolC_0609 or MetaCyc_GI3G_621_MONOMER.
- H(+) + NADH(2-) + 3-deoxy-D-glycero-hexo-2,5-diulosonate <=> 2-dehydro-3-deoxy-D-gluconate + NAD(+) in the intracellular. 2-Dehydro-3-deoxy-D-gluconate:NAD+ 5-oxidoreductase (EC 1.1.1.125, 1.1.1.127), encoded by EcolC_0873 or MetaCyc_GI3G_889_MONOMER.
- H2O + 2-dehydro-3-deoxy-D-gluconate <=> D-mannonate in the intracellular. D-mannonate hydro-lyase (EC 4.2.1.8), encoded by EcolC_3742 or MetaCyc_GI3G_3827_MONOMER.
- acceptor beta-D-glucuronoside + H2O <=> D-glucopyranuronate + a primary alcohol in the intracellular. beta-D-glucuronoside glucuronosohydrolase (EC 3.2.1.31), encoded by EcolC_2013.
- D-glucopyranuronate <=> D-fructuronate in the intracellular. D-glucuronate aldose-ketose-isomerase (EC 5.3.1.12), encoded by EcolC_0608.
- H(+) + D-xylulose 5-phosphate(2-) + ADP <=> ATP + D-Xylulose in the intracellular. ATP:D-xylulose 5-phosphotransferase (EC 2.7.1.17), encoded by EcolC_0150.
- D-xylose <=> D-Xylulose in the intracellular. D-xylose aldose-ketose-isomerase (EC 5.3.1.5), encoded by EcolC_0149.
- H(+) + diphosphate(3-) + UDP-D-glucose(2-) <=> H(+) + UTP (3-) + alpha-D-glucose 1-phosphate(2-) in the intracellular. UTP:alpha-D-glucose-1-phosphate uridylyltransferase (EC 2.7.7.9), encoded by EcolC_1600 or EcolC_2391 or MetaCyc_GI3G_2437_MONOMER.
- D-Tagaturonate <=> alpha-D-galacturonate in the intracellular. D-Galacturonate aldose-ketose-isomerase (EC 5.3.1.12), encoded by EcolC_0608.
- H2O + a pectin <=> methanol + Pectate in the intracellular. Pectin pectylhydrolase (EC 3.1.1.11), encoded by EcolC_2890.
- 5-dehydro-4-deoxy-D-glucuronate <=> 3-deoxy-D-glycero-hexo-2,5-diulosonate in the intracellular. 5-Dehydro-4-deoxy-D-glucuronate ketol-isomerase (EC 5.3.1.17), encoded by EcolC_0872 or MetaCyc_GI3G_888_MONOMER.

Genes: EcolC_0327, EcolC_1648, MetaCyc_GI3G_329_MONOMER, MetaCyc_GI3G_1097_MONOMER, MetaCyc_GI3G_1686_MONOMER, MetaCyc_GI3G_4031_MONOMER, EcolC_0133, EcolC_3817, MetaCyc_GI3G_133_MONOMER, MetaCyc_GI3G_3902_MONOMER, EcolC_0134, MetaCyc_GI3G_134_MONOMER, EcolC_2013, EcolC_3595, EcolC_3594, EcolC_0131, EcolC_3596, EcolC_3815, MetaCyc_GI3G_3900_MONOMER, MetaCyc_GI3G_131_MONOMER, MetaCyc_GI3G_3678_MONOMER, EcolC_0132, EcolC_3816, MetaCyc_GI3G_132_MONOMER, MetaCyc_GI3G_3901_MONOMER, EcolC_0150, EcolC_0149, EcolC_1600, EcolC_2391, MetaCyc_GI3G_2437_MONOMER, EcolC_1614, MetaCyc_GI3G_1652_MONOMER, EcolC_0608, EcolC_3742, MetaCyc_GI3G_3827_MONOMER, EcolC_0609, MetaCyc_GI3G_621_MONOMER, EcolC_2137, EcolC_0139, MetaCyc_GI3G_139_MONOMER, EcolC_2890, EcolC_0872, MetaCyc_GI3G_888_MONOMER, EcolC_0873, MetaCyc_GI3G_889_MONOMER, EcolC_4113, EcolC_4115